Lactobacillus kunkeei strain LAce (Tjmoutinho/Lactobacillus): Arginine and proline metabolism
Organism: Apilactobacillus kunkeei
6 reactions and 3 genes.
The model file names no subsystems; reactions are grouped by the subsystem or pathway that their identifiers have in BiGG, VMH, KEGG or MetaCyc, so a group may be only a fragment of its pathway.

1. L-ornithine carboxy-lyase (putrescine-forming) (rxn00470_c), EC 4.1.1.17
   Ornithine + H+ → CO2 + Putrescine  (cytosol)
   Genes: 148814_._20_._peg_._1093

2. gamma-glutamyl-gamma aminobutyric acid dehydrogenase (rxn05127_c), EC 1.2.1.-
   H2O + NADP + gamma-glutamyl-gamma-butyraldehyde → NADPH + 2 H+ + gamma-Glutamyl-GABA  (cytosol)
   Genes: 148814_._20_._peg_._1087

3. 4-aminobutanal:NAD+ 1-oxidoreductase (rxn01851_c), EC 1.2.1.-, 1.2.1.19, 1.2.1.3
   H2O + NAD + 4-Aminobutanal → NADH + 2 H+ + GABA  (cytosol)
   Genes: 148814_._20_._peg_._1087

4. rxn05126 (rxn05126_c), EC 1.2.1.-
   H2O + NAD + gamma-glutamyl-gamma-butyraldehyde → NADH + 2 H+ + gamma-Glutamyl-GABA  (cytosol)
   Genes: 148814_._20_._peg_._1087

5. L-glutamate-5-semialdehyde:NADP+ 5-oxidoreductase (phosphorylating) (rxn02373_c), EC 1.2.1.41
   NADPH + H+ + L-Glutamyl 5-phosphate → NADP + Phosphate + L-Glutamate5-semialdehyde  (cytosol)
   Genes: 148814_._20_._peg_._1033

6. L-glutamate 5-semialdehyde dehydratase (spontaneous) (rxn02374_c)
   L-Glutamate5-semialdehyde → H2O + H+ + 1-Pyrroline-5-carboxylate  (cytosol)